Pseudomonas_E_sp__S3_bc03__testmultiplegenomes_RAST_fbamodel_SEED_model (TheMEMOLab/SalmonMicrobialGenomeAtlas_SMGA): Starch and sucrose metabolism
Organism: an organism or community that the file does not name
7 reactions and 5 genes.
The model file names no subsystems; reactions are grouped by the subsystem or pathway that their identifiers have in BiGG, VMH, KEGG or MetaCyc, so a group may be only a fragment of its pathway.

1. Maltose alpha-D-glucosylmutase (rxn01134_c0), EC 5.4.99.16
   Maltose ⇌ TRHL  (cytosol_0)
   Genes: Pseudomonas_E_sp._S3_bc03__testmultiplegenomes.RAST.CDS.6122

2. Maltose phosphate 1 beta D glucosyltransferase (rxn01132_c0), EC 2.4.1.8
   Phosphate + Maltose ⇌ D-Glucose + beta-D-Glucose 1-phosphate  (cytosol_0)
   Genes: Pseudomonas_E_sp._S3_bc03__testmultiplegenomes.RAST.CDS.2362

3. Amylomaltase (maltotetraose) (rxn08127_c0), EC 2.4.1.25, 2.4.1.8, 3.2.1.20
   Maltose + Maltotetraose ⇌ D-Glucose + Maltopentaose  (cytosol_0)
   Genes: Pseudomonas_E_sp._S3_bc03__testmultiplegenomes.RAST.CDS.6107

4. Amylomaltase (maltopentaose) (rxn08128_c0), EC 2.4.1.25, 2.4.1.8, 3.2.1.20
   Maltose + Maltopentaose ⇌ D-Glucose + Maltohexaose  (cytosol_0)
   Genes: Pseudomonas_E_sp._S3_bc03__testmultiplegenomes.RAST.CDS.6107

5. Amylomaltase (maltotriose) (rxn08126_c0), EC 2.4.1.25, 2.4.1.8, 3.2.1.20
   Maltose + Amylotriose ⇌ D-Glucose + Maltotetraose  (cytosol_0)
   Genes: Pseudomonas_E_sp._S3_bc03__testmultiplegenomes.RAST.CDS.6107

6. CTP alpha D glucose 1 phosphate cytidylyltransferase (rxn00702_c0), EC 2.7.7.33
   CTP + Glucose-1-phosphate → PPi + CDP-glucose  (cytosol_0)
   Genes: Pseudomonas_E_sp._S3_bc03__testmultiplegenomes.RAST.CDS.1133

7. cellobiose glucohydrolase (rxn00222_c0), EC 3.2.1.21, 3.2.1.74
   H2O + CELB → 2 D-Glucose  (cytosol_0)
   Genes: Pseudomonas_E_sp._S3_bc03__testmultiplegenomes.RAST.CDS.1364

Genes: Pseudomonas_E_sp._S3_bc03__testmultiplegenomes.RAST.CDS.6107, Pseudomonas_E_sp._S3_bc03__testmultiplegenomes.RAST.CDS.6122, Pseudomonas_E_sp._S3_bc03__testmultiplegenomes.RAST.CDS.2362, Pseudomonas_E_sp._S3_bc03__testmultiplegenomes.RAST.CDS.1133, Pseudomonas_E_sp._S3_bc03__testmultiplegenomes.RAST.CDS.1364